Pentose phosphate pathway in an organism or community that the file does not name
Subsystem of model_1 (rafaefarrukh/BSc_Thesis), a genome-scale metabolic model of an organism or community that the file does not name. It holds 12 reactions and 12 genes.
The model file names no subsystems; reactions are grouped by the subsystem or pathway that their identifiers have in BiGG, VMH, KEGG or MetaCyc, so a group may be only a fragment of its pathway.

reaction | equation | compartment | EC | gene rule | PMID
EDA: 2-dehydro-3-deoxy-phosphogluconate aldolase | 2-Dehydro-3-deoxy-D-gluconate 6-phosphate -> Glyceraldehyde 3-phosphate + Pyruvate | cytosol | 4.1.2.14, 4.1.2.55 | BHNFPM_00265 or BHNFPM_02264 | -
TALA: Transaldolase | Glyceraldehyde 3-phosphate + Sedoheptulose 7-phosphate <-> D-Erythrose 4-phosphate + D-Fructose 6-phosphate | cytosol | 2.2.1.2 | BHNFPM_04176 | -
FBA3: Sedoheptulose 1,7-bisphosphate D-glyceraldehyde-3-phosphate-lyase | Sedoheptulose 1,7-bisphosphate <-> Dihydroxyacetone phosphate + D-Erythrose 4-phosphate | cytosol | 4.1.2.13 | BHNFPM_04177 | -
TKT2: Transketolase | D-Erythrose 4-phosphate + D-Xylulose 5-phosphate <-> D-Fructose 6-phosphate + Glyceraldehyde 3-phosphate | cytosol | 2.2.1.1 | BHNFPM_02157 | -
TKT1: Transketolase | Alpha-D-Ribose 5-phosphate + D-Xylulose 5-phosphate <-> Glyceraldehyde 3-phosphate + Sedoheptulose 7-phosphate | cytosol | 2.2.1.1 | BHNFPM_02157 | -
G6PDH2r: Glucose 6-phosphate dehydrogenase | D-Glucose 6-phosphate + Nicotinamide adenine dinucleotide phosphate <-> 6-phospho-D-glucono-1,5-lactone + H+ + Nicotinamide adenine dinucleotide phosphate - reduced | cytosol | 1.1.1.363, 1.1.1.49 | BHNFPM_02811 | -
PGL: 6-phosphogluconolactonase | 6-phospho-D-glucono-1,5-lactone + H2O -> 6-Phospho-D-gluconate + H+ | cytosol | 3.1.1.31 | BHNFPM_03401 | -
GND: Phosphogluconate dehydrogenase | 6-Phospho-D-gluconate + Nicotinamide adenine dinucleotide phosphate -> CO2 + Nicotinamide adenine dinucleotide phosphate - reduced + D-Ribulose 5-phosphate | cytosol | 1.1.1.351, 1.1.1.44 | BHNFPM_01774 | -
RPE: Ribulose 5-phosphate 3-epimerase | D-Ribulose 5-phosphate <-> D-Xylulose 5-phosphate | cytosol | 5.1.3.1 | BHNFPM_01987 | -
RPI: Ribose-5-phosphate isomerase | Alpha-D-Ribose 5-phosphate <-> D-Ribulose 5-phosphate | cytosol | 5.3.1.6 | BHNFPM_00388 or BHNFPM_04143 | -
G6PI: Glucose 6 phosphate isomerase | D-Glucose 6-phosphate -> Beta D glucose 6 phosphate | cytosol | 5.1.3.15, 5.3.1.9 | BHNFPM_03421 | - Closed in the default model.
G6PBDH: Beta-D-Glucose-6-phosphate NADP+ 1-oxoreductase | Beta D glucose 6 phosphate + Nicotinamide adenine dinucleotide phosphate -> 6-phospho-D-glucono-1,5-lactone + H+ + Nicotinamide adenine dinucleotide phosphate - reduced | cytosol | 1.1.1.363, 1.1.1.49 | BHNFPM_02811 | -

Genes: BHNFPM_00265, BHNFPM_02264, BHNFPM_04177, BHNFPM_02811, BHNFPM_03421, BHNFPM_01774, BHNFPM_03401, BHNFPM_01987, BHNFPM_00388, BHNFPM_04143, BHNFPM_04176, BHNFPM_02157